KBase model GCF_000021565.1: Exchange and demand reactions
Organism: Persephonella marina EX-H1
53 reactions.

Boundary reactions, extracellular space, leaves the system: CO2; Gly-Gln; Gly-Tyr; Gly-Phe; Menaquinone 8; ala-L-asp-L; Gly-Cys; Gly-Leu; ala-L-glu-L; Nitrate; Hg2+; gly-glu-L; met-L-ala-L; ocdca; Nitrite; 2-Demethylmenaquinol 8; Ala-His; Palmitate; Gly-Met; Cys-Gly; ala-L-Thr-L; Menaquinol 8; Ala-Gln; Cd2+; gly-pro-L; L-alanylglycine; Myristic acid; Ala-Leu; gly-asn-L; L-Glutamate; gly-asp-L; Pb; 2-Demethylmenaquinone 8.
Boundary reactions, extracellular space, both ways: Fe2+; Co2+; Zn2+; Mg; Cl-; Mn2+; fe3; D-Glucose; NH3; Na+; Phosphate; Ca2+; K+; O2; H+; H2O; Cu2+; Sulfate.
Boundary reactions, cytosol, leaves the system: S-Adenosyl-4-methylthio-2-oxobutanoate; Biomass.